Pathway: Galactose metabolism - Sinorhizobium sp. RAC02
KEGG pathway six00052
Organism: Sinorhizobium sp. RAC02 (Prokaryotes > Bacteria > Alphaproteobacteria > Sinorhizobium)
Derived from the reference map by orthology, which does not show that the pathway is active here.
Class: Metabolism > Carbohydrate metabolism

[Galactonate degradation, De Ley-Doudoroff pathway, galactonate => glycerate-3P (module M00552, complete in this genome)]
1) D-Galactonate => 2-Dehydro-3-deoxy-D-galactonate. D-Galactonate <=> 2-Dehydro-3-deoxy-D-galactonate + H2O (R03033, EC 4.2.1.6). Catalysed by galactonate dehydratase: BSY16_3850.
2) 2-Dehydro-3-deoxy-D-galactonate => 2-Dehydro-3-deoxy-6-phospho-D-galactonate. ATP + 2-Dehydro-3-deoxy-D-galactonate <=> ADP + 2-Dehydro-3-deoxy-6-phospho-D-galactonate (R03387, EC 2.7.1.58). Catalysed by 2-dehydro-3-deoxygalactonokinase: BSY16_2171.
3) 2-Dehydro-3-deoxy-6-phospho-D-galactonate => D-Glyceraldehyde 3-phosphate. 2-Dehydro-3-deoxy-6-phospho-D-galactonate <=> Pyruvate + D-Glyceraldehyde 3-phosphate (R01064, EC 4.1.2.21). Catalysed by 2-dehydro-3-deoxyphosphogalactonate aldolase: BSY16_2172.
4) D-Glyceraldehyde 3-phosphate => 3-Phospho-D-glyceroyl phosphate. D-Glyceraldehyde 3-phosphate + Orthophosphate + NAD+ <=> 3-Phospho-D-glyceroyl phosphate + NADH + H+ (R01061, EC 1.2.1.12). Catalysed by glyceraldehyde 3-phosphate dehydrogenase (phosphorylating): gap (BSY16_3912).
5) 3-Phospho-D-glyceroyl phosphate => 3-Phospho-D-glycerate. ATP + 3-Phospho-D-glycerate <=> ADP + 3-Phospho-D-glyceroyl phosphate (R01512, EC 2.7.2.3). Catalysed by phosphoglycerate kinase: BSY16_3911.

[UDP-Galf biosynthesis, UDP-Glc => UDP-Galf (module M01004, complete in this genome)]
1) UDP-glucose <=> UDP-alpha-D-galactose (R00291, EC 5.1.3.2). Catalysed by UDP-glucose 4-epimerase: galE (BSY16_2641).
2) UDP-alpha-D-galactose <=> UDP-alpha-D-galactofuranose (R00505, EC 5.4.99.9). Catalysed by UDP-galactopyranose mutase: glf (BSY16_2500).

[Further reactions]
  D-Galactose <=> alpha-D-Galactose (R10619, EC 5.1.3.3). Catalysed by aldose 1-epimerase: BSY16_5639, BSY16_3342.
  Galactitol => D-Tagatose. Galactitol + NAD+ <=> D-Tagatose + NADH + H+ (R02928, EC 1.1.1.16). Catalysed by galactitol 2-dehydrogenase / sorbitol dehydrogenase: polS (BSY16_5965), polS (BSY16_152).
  D-Tagatose <=> D-Tagatose 6-phosphate. ATP + D-Tagatose <=> ADP + D-Tagatose 6-phosphate (R02927, EC 2.7.1.101). Catalysed by tagatose kinase: BSY16_5963.
  D-Tagatose 6-phosphate <=> D-Fructose 6-phosphate (R11623, EC 5.1.3.40). Catalysed by D-tagatose 6-phosphate 4-epimerase: BSY16_5962.
  D-Galactose => D-Galactono-1,4-lactone. D-Galactose + NAD+ <=> D-Galactono-1,4-lactone + NADH + H+ (R01094, EC 1.1.1.48). Catalysed by D-galactose 1-dehydrogenase: BSY16_1689; galactose dehydrogenase: BSY16_2170.
  D-Galactose => D-Galactono-1,4-lactone. D-Galactose + NADP+ <=> D-Galactono-1,4-lactone + NADPH + H+ (R01097, EC 1.1.1.120, 1.1.1.48). Catalysed by D-galactose 1-dehydrogenase: BSY16_1689; galactose dehydrogenase: BSY16_2170.
  alpha-D-Glucose <=> alpha-D-Glucose 6-phosphate. ATP + alpha-D-Glucose <=> ADP + alpha-D-Glucose 6-phosphate (R01786, EC 2.7.1.2). Catalysed by glucokinase: glk (BSY16_3027); glucokinase: BSY16_6021.
  Sucrose => D-Glucose + D-Fructose. Sucrose + H2O <=> D-Fructose + D-Glucose (R00801, EC 3.2.1.20). Catalysed by alpha-glucosidase: BSY16_2470, BSY16_279.
  D-Glucose 1-phosphate <=> UDP-glucose. UTP + D-Glucose 1-phosphate <=> Diphosphate + UDP-glucose (R00289, EC 2.7.7.9). Catalysed by UTP--glucose-1-phosphate uridylyltransferase: BSY16_5165, galU (BSY16_3868).
  D-Glucose 1-phosphate <=> alpha-D-Glucose 6-phosphate (R00959, EC 5.4.2.2). Catalysed by phosphoglucomutase: pgm (BSY16_3831).
  D-Galactosamine 6-phosphate => D-Tagatose 6-phosphate. D-Galactosamine 6-phosphate + H2O <=> D-Tagatose 6-phosphate + Ammonia (R08365, EC 3.5.99.-). Catalysed by D-galactosamine 6-phosphate deaminase/isomerase: BSY16_6031.

[Modules complete in this genome]
  Galactonate degradation, De Ley-Doudoroff pathway, galactonate => glycerate-3P (M00552)
  UDP-Galf biosynthesis, UDP-Glc => UDP-Galf (M01004)
